One subsystem of Lactobacillus gasseri SV-16A-US (Tjmoutinho/Lactobacillus), a genome-scale metabolic model of Lactobacillus gasseri: 11 reactions and 9 genes.
The model file names no subsystems; reactions are grouped by the subsystem or pathway that their identifiers have in BiGG, VMH, KEGG or MetaCyc, so a group may be only a fragment of its pathway.

- ATP + L-Aspartate <=> ADP + 4-Phospho-L-aspartate in the cytosol. ATP:L-aspartate 4-phosphotransferase (EC 2.7.2.4), encoded by 575604_._3_._peg_._523.
- NADPH + H+ + 4-Phospho-L-aspartate => NADP + Phosphate + L-Aspartate4-semialdehyde in the cytosol. L-Aspartate-4-semialdehyde:NADP+ oxidoreductase (phosphorylating) (EC 1.2.1.11), encoded by 575604_._3_._peg_._522 or 575604_._3_._peg_._522.
- NAD + L-Homoserine <=> NADH + H+ + L-Aspartate4-semialdehyde in the cytosol. L-Homoserine:NAD+ oxidoreductase (EC 1.1.1.3), encoded by 575604_._3_._peg_._520 or 575604_._3_._peg_._520.
- NADP + L-Homoserine <=> NADPH + H+ + L-Aspartate4-semialdehyde in the cytosol. L-Homoserine:NADP+ oxidoreductase (EC 1.1.1.3), encoded by 575604_._3_._peg_._520 or 575604_._3_._peg_._520.
- ATP + Glycerate <=> ADP + H+ + 3-Phosphoglycerate in the cytosol. ATP:(R)-glycerate 3-phosphotransferase (EC 2.7.1.31), encoded by 575604_._3_._peg_._1186 or 575604_._3_._peg_._176.
- ATP + L-Homoserine <=> ADP + H+ + O-Phospho-L-homoserine in the cytosol. ATP:L-homoserine O-phosphotransferase (EC 2.7.1.39), encoded by 575604_._3_._peg_._519.
- H2O + O-Phospho-L-homoserine => Phosphate + L-Threonine in the cytosol. O-phospho-L-homoserine phosphate-lyase (adding water;L-threonine-forming) (EC 4.2.3.1, 4.2.99.2), encoded by 575604_._3_._peg_._521.
- NADP + Choline <=> NADPH + H+ + Betaine aldehyde in the cytosol. rxn12191 (EC 1.1.1.-, 1.1.1.1), encoded by 575604_._3_._peg_._1083.
- NAD + Choline <=> NADH + H+ + Betaine aldehyde in the cytosol. choline dehydrogenase (EC 1.1.1.1), encoded by 575604_._3_._peg_._1083.
- S-Adenosyl-homocysteine + H+ + Sarcosine => S-Adenosyl-L-methionine + Glycine in the cytosol. S-Adenosyl-L-methionine:glycine N-methyltransferase (EC 2.1.1.156, 2.1.1.162, 2.1.1.20), no gene assigned.
- H2O + Glycine + 5-10-Methylenetetrahydrofolate <=> L-Serine + Tetrahydrofolate in the cytosol. 5,10-Methylenetetrahydrofolate:glycine hydroxymethyltransferase (EC 2.1.2.1), encoded by 575604_._3_._peg_._1295.

Subsystem: Glycine, serine and threonine metabolism